Purine metabolism in Mycoplasmoides pneumoniae M1139
Subsystem of 1263763.3 (emmamglass/Bacterial_Pathogens_GENRE_Database), a genome-scale metabolic model of Mycoplasmoides pneumoniae M1139. It holds 48 reactions and 33 genes.
The model file names no subsystems; reactions are grouped by the subsystem or pathway that their identifiers have in BiGG, VMH, KEGG or MetaCyc, so a group may be only a fragment of its pathway.
Gene identifiers with a prefix, such as mpn:MPN324, appear to be sequence matches in KEGG and can belong to other species.

- GDP + trdrd <=> dGDP + H2O + trdox in the cytosol. 2'-Deoxyguanosine 5'-diphosphate:oxidized-thioredoxin (EC 1.17.4.1), encoded by mpn:MPN324 or mpn:MPN322 or pzi:CWO85_01355.
- dGMP + ATP + H+ <=> ADP + dGDP in the cytosol. Dgmp Phosphotransferase (EC 2.7.4.12, 2.7.4.8), encoded by mpj:MPNE_0278.
- Phosphoenolpyruvate + H+ + dGDP <=> dGTP + Pyruvate in the cytosol. dATP:pyruvate O2-phosphotransferase (EC 2.7.1.40), encoded by mpn:MPN303.
- Phosphoenolpyruvate + GDP + H+ <=> Pyruvate + GTP in the cytosol. GTP:pyruvate 2-O-phosphotransferase (EC 2.7.1.40), encoded by mpn:MPN303.
- Phosphoenolpyruvate + H+ + dADP <=> dATP + Pyruvate in the cytosol. dATP:pyruvate 2-O-phosphotransferase (EC 2.7.1.40), encoded by mpn:MPN303.
- ADP + trdrd <=> dADP + H2O + trdox in the cytosol. 2'-Deoxyadenosine 5'-diphosphate:oxidized-thioredoxin (EC 1.17.4.1), encoded by mpn:MPN324 or mpn:MPN322 or pzi:CWO85_01355.
- ATP + H+ + dAMP <=> ADP + dADP in the cytosol. Atp:Damp Phosphotransferase (EC 2.7.4.11, 2.7.4.3), encoded by mpm:MPNA1850.
- ATP + AMP + H+ <=> 2 ADP in the cytosol. Adenylokinase (EC 2.7.4.3), encoded by mpm:MPNA1850.
- PPi => ATP in the cytosol. AMP polynucleotidylexotransferase (EC 2.7.7.19, 2.7.7.48, 2.7.7.6), encoded by mpm:MPNA1910 or mpj:MPNE_0603 or mpm:MPNA5160 or mfv:Mfer_0442 or mpn:MPN024.
- PPi => GTP in the cytosol. Gtp:Rna Guanylyltransferase (Dna-Directed) (EC 2.7.7.48, 2.7.7.6), encoded by mpm:MPNA1910 or mpj:MPNE_0603 or mpm:MPNA5160 or mfv:Mfer_0442 or mpn:MPN024.
- PPi => dATP in the cytosol. Deoxyadenosine 5'-Triphosphate:Dna Deoxynucleotidyltransferase (Dna-Directed) (EC 2.7.7.7), encoded by mpj:MPNE_0523 or mpj:MPNE_0037 or mpm:MPNA0010 or cts:Ctha_0031 or mpn:MPN379 or mpm:MPNA3780 or mpn:MPN007 or mpm:MPNA6180.
- PPi => dGTP in the cytosol. Deoxyguanosine 5'-Triphosphate:Dna Deoxynucleotidyltransferase (Dna-Directed) (EC 2.7.7.7), encoded by mpj:MPNE_0523 or mpj:MPNE_0037 or mpm:MPNA0010 or cts:Ctha_0031 or mpn:MPN379 or mpm:MPNA3780 or mpn:MPN007 or mpm:MPNA6180.
- PPi + APS => Sulfate + ATP in the cytosol. Sulfate Adenylyltransferase (EC 2.7.7.4), encoded by noa:BKM31_10935 or alus:STSP2_01044 or bsym:CIT39_26695 or ppse:BN5_3491.
- ATP + APS <=> ADP + 3-phosphoadenylylsulfate + H+ in the cytosol. Adenylylsulfate Kinase (EC 2.7.1.25), encoded by noa:BKM31_10935 or alus:STSP2_01044 or bsym:CIT39_26695 or ppse:BN5_3491.
- Guanine + PRPP => PPi + H+ + GMP in the cytosol. Diphosphate 5-Phospho-Alpha-D-Ribosyltransferase (EC 2.4.2.22, 2.4.2.7, 2.4.2.8), encoded by mpn:MPN395 or syf:Synpcc7942_2454 or mpm:MPNA6720.
- GMP + ATP + H+ <=> ADP + GDP in the cytosol. Guanylate Kinase (EC 2.7.4.8), encoded by mpj:MPNE_0278.
- H2O + GMP <=> Phosphate + Guanosine in the cytosol. 5'-AMP nucleotidase (EC 3.1.3.5), encoded by upr:UP3_c0081.
- 5-Amino-4-imidazolecarboxyamide + PRPP => AICAR + PPi + H+ in the cytosol. 1-(5'-Phosphoribosyl)-5-Amino-4-Imidazolecarboxamide:Pyrophosphate Phosphoribosyltransferase (EC 2.4.2.7), encoded by mpn:MPN395 or syf:Synpcc7942_2454.
- 10-Formyltetrahydrofolate + AICAR <=> FAICAR + Tetrahydrofolate in the cytosol. 10-Formyltetrahydrofolate:5'-phosphoribosyl-5-amino-4- (EC 2.1.2.3), no gene assigned.
- FAICAR => H2O + IMP in the cytosol. IMP 1,2-hydrolase (decyclizing) (EC 2.1.2.3, 3.5.4.10), no gene assigned.
- IMP + H2O <=> Inosine + Phosphate in the cytosol. 5'-AMP nucleotidase (EC 3.1.3.5, 3.1.3.99), encoded by upr:UP3_c0081.
- H2O + IMP <=> HYXN + ribose-5-phosphate in the cytosol. 5'-Inosinate phosphoribohydrolase (EC 3.2.2.12), no gene assigned.
- HYXN + Ribose 1-phosphate => Phosphate + Inosine in the cytosol. Inosine:Phosphate Alpha-D-Ribosyltransferase (EC 2.4.2.1, 2.4.2.15), encoded by mpm:MPNA0620.
- HYXN + deoxyribose-1-phosphate => Deoxyinosine + Phosphate in the cytosol. Deoxyinosine:orthophosphate ribosyltransferase (EC 2.4.2.1, 2.4.2.4), encoded by mpm:MPNA0620.
- PRPP + HYXN => PPi + H+ + IMP in the cytosol. Hypoxanthine Phosphoribosyltransferase (EC 2.4.2.8), encoded by mpm:MPNA6720.
- 2',3'-Cyclic GMP + H2O <=> Gp + H+ in the cytosol. 2',3'-Cyclic GMP 3'-nucleotidohydrolase (EC 3.1.4.16), encoded by upr:UP3_c0081.
- H2O + Gp => Guanosine + Phosphate in the cytosol. 3'-nucleotidase (GMP) (EC 3.1.3.6), encoded by upr:UP3_c0081.
- 2',3'-Cyclic AMP + H2O <=> 3'-AMP + H+ in the cytosol. 2',3'-Cyclic AMP 3'-nucleotidohydrolase (EC 3.1.4.16), encoded by upr:UP3_c0081.
- H2O + 3'-AMP => Phosphate + Adenosine in the cytosol. 3'-Adenosine monophosphate phosphohydrolase (EC 3.1.3.6), encoded by upr:UP3_c0081.
- Adenosine + ATP => ADP + AMP + H+ in the cytosol. ADENOSINE-KINASE-RXN (EC 2.7.1.20, 2.7.1.74), encoded by mpm:MPNA3860.
- Phosphate + Adenosine <=> Adenine + Ribose 1-phosphate in the cytosol. Purine Nucleoside Phosphorylase (EC 2.4.2.1), encoded by mpm:MPNA0620.
- PRPP + Adenine => PPi + AMP + H+ in the cytosol. ADENPRIBOSYLTRAN-RXN (EC 2.4.2.7, 2.4.2.8), encoded by mpn:MPN395 or syf:Synpcc7942_2454 or mpm:MPNA6720.
- Adenine + deoxyribose-1-phosphate => Phosphate + Deoxyadenosine in the cytosol. Deoxyadenosine:orthophosphate ribosyltransferase (EC 2.4.2.1), encoded by mpm:MPNA0620.
- Deoxyadenosine + ATP <=> dAMP + ADP + H+ in the cytosol. ATP:deoxyadenosine 5'-phosphotransferase (EC 2.7.1.76), encoded by mpm:MPNA3860.
- H2O + dAMP => Phosphate + Deoxyadenosine in the cytosol. 2'-Deoxyadenosine 5'-monophosphate phosphohydrolase (EC 3.1.3.5), encoded by upr:UP3_c0081.
- XAN + Ribose 1-phosphate => Phosphate + Xanthosine in the cytosol. Xanthosine:Orthophosphate Ribosyltransferase (EC 2.4.2.-, 2.4.2.1), encoded by mpm:MPNA0620.
- Guanine + Ribose 1-phosphate => Phosphate + Guanosine in the cytosol. Purine Nucleoside Phosphorylase (EC 2.4.2.1, 2.4.2.15), encoded by mpm:MPNA0620.
- H2O + AMP => Phosphate + Adenosine in the cytosol. 5'-Nucleotidase (EC 3.1.3.5), encoded by upr:UP3_c0081.
- H2O + dGMP => Deoxyguanosine + Phosphate in the cytosol. 2'-Deoxyguanosine 5'-monophosphate phosphohydrolase (EC 3.1.3.5), encoded by upr:UP3_c0081.
- H2O + ATP => ADP + Phosphate + H+ in the cytosol. 3.6.4.9-RXN (EC 3.6.1.15, 3.6.1.3, 3.6.1.5), encoded by mic:Mic7113_6274.
- ATP + APS => AppppA + Sulfate + H+ in the cytosol. APS:ATP adenylyltransferase (EC 2.7.7.53), encoded by marm:YQ22_15820.
- ATP + ADP => Phosphate + H+ + AppppA in the cytosol. ADP:ATP adenylyltransferase (EC 2.7.7.53), encoded by marm:YQ22_15820.
- ADP + 2 H+ + Carbamoylphosphate => ATP + CO2 + NH3 in the cytosol. ATP:carbamate phosphotransferase (EC 2.7.2.2), encoded by mpn:MPN307.
- Guanine + deoxyribose-1-phosphate => Phosphate + Deoxyguanosine in the cytosol. Deoxyguanosine:orthophosphate ribosyltransferase (EC 2.4.2.1, 2.4.2.4), encoded by mpm:MPNA0620.
- Guanosine 3',5'-bis(diphosphate) + H2O => PPi + GDP in the cytosol. Guanosine-3',5'-bis(diphosphate) 3'-pyrophosphohydrolase (EC 3.1.7.2), encoded by mpm:MPNA3970.
- ATP + GTP <=> Guanosine 5'-triphosphate,3'-diphosphate + AMP + 2 H+ in the cytosol. Gtp Diphosphokinase (EC 2.7.6.5), encoded by mpm:MPNA3970.
- PRPP + XAN => PPi + H+ + XMP in the cytosol. Xmp:Pyrophosphate Phosphoribosyltransferase (EC 2.4.2.22, 2.4.2.8), encoded by mpm:MPNA6720.
- XMP + H2O => Xanthosine + Phosphate in the cytosol. Xanthosine 5'-Phosphate Phosphohydrolase (EC 3.1.3.5), encoded by upr:UP3_c0081.